One subsystem of 1324352.13 (emmamglass/ProbioticsAndWomensHealth), a genome-scale metabolic model of Chryseobacterium gallinarum: 9 reactions and 15 genes.
The model file names no subsystems; reactions are grouped by the subsystem or pathway that their identifiers have in BiGG, VMH, KEGG or MetaCyc, so a group may be only a fragment of its pathway.
Gene identifiers with a prefix, such as asac:ATHSA_0066, appear to be sequence matches in KEGG and can belong to other species.

reaction | equation | compartment | EC | gene rule | PMID
1,4-alpha-D-Glucan:orthophosphate alpha-D-glucosyltransferase | Glucose-1-phosphate + Amylose ⇌ Phosphate + Starch | cytosol | 2.4.1.1 | asac:ATHSA_0066 or cgn:OK18_10590 or pfu:PF1108 or cgn:OK18_12110 | -
D-Glucoside glucohydrolase | D-Glucoside + H2O ⇌ D-Glucose + ROH | cytosol | 3.2.1.21 | bis:DXK01_002960 or cgn:OK18_00255 or cgn:OK18_20285 or mfol:DXT68_14260 or salh:HMF8227_00894 | -
Alpha,Alpha-Trehalase (Vacuolar) | TRHL + H2O ⇌ 2 D-Glucose | cytosol | 3.2.1.28 | cgn:OK18_03475 | -
Cellobiose Glucohydrolase | CELB + H2O ⇌ 2 beta-D-Glucose | cytosol | 3.2.1.21 | bis:DXK01_002960 or cgn:OK18_00255 or cgn:OK18_20285 or mfol:DXT68_14260 or salh:HMF8227_00894 | -
UDP glucuronic epimerase | UDPglucuronate ⇌ UDPgalacturonate | cytosol | 5.1.3.6 | deo:CAY53_10930 or cgn:OK18_07135 | -
beta-D-Glucose 1-phosphate 1,6-phosphomutase | beta-D-Glucose 1-phosphate ⇌ beta-D-Glucose 6-phosphate | cytosol | 5.4.2.6 | carh:EGY05_16190 | -
maltose glucohydrolase | Maltose + H2O ⇌ 2 ALPHA-D-GLUCOSE | cytosol | 3.2.1.20 | laci:CW733_16145 | -
R06088 | H2O + Sucrose ⇌ FRUCTOSE + ALPHA-D-GLUCOSE | cytosol | 3.2.1.20, 3.2.1.26, 3.2.1.48 | laci:CW733_16145 | -
Adenosine Diphosphate Glucose Pyrophosphorylase | ATP + Glucose-1-phosphate → ADPglucose + PPi | cytosol | 2.7.7.27 | cgn:OK18_18820 | -

Genes: asac:ATHSA_0066, cgn:OK18_10590, pfu:PF1108, cgn:OK18_12110, bis:DXK01_002960, cgn:OK18_00255, cgn:OK18_20285, mfol:DXT68_14260, salh:HMF8227_00894, cgn:OK18_03475, deo:CAY53_10930, cgn:OK18_07135, carh:EGY05_16190, laci:CW733_16145, cgn:OK18_18820

Subsystem: Starch and sucrose metabolism